AGORA2 Escherichia coli DEC7D: Fluorobenzoate degradation
Organism: Escherichia coli DEC7D
3 reactions and 1 gene.

1. 3-fluorocyclohexadiene-cis,cis-1,2-diol-1-carboxylate:NAD+oxidoreductase (decarboxylating)
   3-Fluorocyclohexadiene-cis,cis-1,2-diol-1-carboxylate + NAD+ => 3-Fluorocatechol + CO2 + NADH  (cytosol)
   Genes: WP_000347664.1

2. 4-fluorocyclohexadiene-cis,cis-1,2-diol-1-carboxylate:NAD+oxidoreductase (decarboxylating)
   4-Fluorocyclohexadiene-cis,cis-1,2-diol-1-carboxylate + NAD+ <=> 4-Fluorocatechol + CO2 + NADH  (cytosol)
   Genes: WP_000347664.1

3. 5-Fluorocyclohexadiene-cis,cis-1,2-diol-1-carboxylate:NAD+oxidoreductase (decarboxylating)
   5-Fluorocyclohexadiene-cis,cis-1,2-diol-1-carboxylate + NAD+ <=> 4-Fluorocatechol + CO2 + NADH  (cytosol)
   Genes: WP_000347664.1